iECOK1_1307 (pascalaldo/bigg_models_data), a genome-scale metabolic model of an organism or community that the file does not name: subsystems with one or two reactions
The model file names no subsystems; reactions are grouped by the subsystem or pathway that their identifiers have in BiGG, VMH, KEGG or MetaCyc, so a group may be only a fragment of its pathway.

Alternate Carbon
1. aconitate isomerase (spontaneous) (ACONIs), EC 5.3.3.7
   trans-Aconitate <-> cis-Aconitate  (cytosol)
   Genes: none (spontaneous)
2. Trans-aconitate methyltransferase (ACONMT), EC 2.1.1.144
   trans-Aconitate + S-Adenosyl-L-methionine -> E-3-carboxy-2-pentenedioate 6-methyl ester + S-Adenosyl-L-homocysteine  (cytosol)
   Genes: ECOK1_1666

Biomass and maintenance functions
1. ATP maintenance requirement (ATPM), EC 3.6.1.15, 3.6.1.3, 3.6.1.5
   ATP + H2O -> ADP + H+ + Phosphate  (cytosol)
2. nucleoside-triphosphatase (ATP) (NTP1), EC 3.6.1.15, 3.6.1.3, 3.6.1.5
   ATP + H2O -> ADP + H+ + Phosphate  (cytosol)
   Genes: ECOK1_4675

Glycine, serine and threonine metabolism
1. betaine-aldehyde dehydrogenase (BETALDHx), EC 1.2.1.8
   Betaine aldehyde + H2O + NAD+ -> Glycine betaine + 2 H+ + NADH  (cytosol)
   Genes: ECOK1_0306

Alternate Carbon and Nitrogen source, Amines and Polyamines Metabolism
1. betaine-aldehyde dehydrogenase (BETALDHy), EC 1.2.1.8
   Betaine aldehyde + H2O + NADP+ -> Glycine betaine + 2 H+ + NADPH  (cytosol)
   Genes: ECOK1_0306

ROS Detoxification
1. catalase (CAT), EC 1.11.1.21, 1.11.1.6
   2 Hydrogen peroxide -> 2 H2O + O2  (cytosol)
   Genes: ECOK1_1852 or ECOK1_4415 Closed in the default model.
2. superoxide dismutase (SPODM), EC 1.15.1.1
   2 H+ + 2 Superoxide anion -> Hydrogen peroxide + O2  (cytosol)
   Genes: ECOK1_4376 or ECOK1_1775 Closed in the default model.

Other Amino Acid Metabolism
1. choline dehydrogenase (CHOLD), EC 1.1.1, 1.1.1.1
   Choline + NAD+ -> Betaine aldehyde + H+ + NADH  (cytosol)
   Genes: ECOK1_0305

Sulfite metabolism
1. Cyanide sulfurtransferase (CYANST), EC 2.8.1.1
   Hydrogen cyanide + Thiosulfate -> H+ + Sulfite + Thiocyanate  (cytosol)
   Genes: ECOK1_3840

Iron uptake and metabolism
1. flavodoxin reductase (NADPH) (FLDR2)
   2 flavodoxin semi oxidized + NADPH -> 2 Flavodoxin reduced + H+ + NADP+  (cytosol)
   Genes: (ECOK1_0695 and ECOK1_4392) or (ECOK1_3282 and ECOK1_4392)

Glutathione metabolism
1. glutathione peridoxase (GTHPi), EC 1.11.1.9
   2 Reduced glutathione + Hydrogen peroxide -> Oxidized glutathione + 2 H2O  (cytosol)
   Genes: ECOK1_1830

Butanoate metabolism
1. HCO3 equilibration reaction (HCO3E), EC 4.2.1.1
   CO2 + H2O <-> H+ + Bicarbonate  (cytosol)
   Genes: ECOK1_0128

Ubiquinone and other terpenoid-quinone biosynthesis
1. Isochorismate Synthase (ICHORSi)
   chorismate -> Isochorismate  (cytosol)
   Genes: ECOK1_0605

Respiration
1. polyphosphate kinase (PPK2r)
   ATP + Diphosphate <-> ADP + Inorganic triphosphate  (cytosol)
   Genes: ECOK1_2797
2. polyphosphate kinase (PPKr)
   ATP + Phosphate <-> ADP + Diphosphate  (cytosol)
   Genes: ECOK1_2797

Selenoamino acid metabolism
1. Selenophosphate synthase (SELNPS), EC 2.7.9.3
   ATP + H2O + Selenide -> AMP + Phosphate + Selenophosphate  (cytosol)
   Genes: ECOK1_1883

Sulfur metabolism
1. sulfite reductase (NADPH2) (SULRi)
   5 H+ + 3 NADPH + Sulfite -> 3 H2O + Hydrogen sulfide + 3 NADP+  (cytosol)
   Genes: ECOK1_3134 and ECOK1_3135

Cofactor and Prosthetic Group Metabolism
1. hydrogen peroxide reductase (thioredoxin) (THIORDXi), EC 1.11.1.15, 1.11.1.16
   Hydrogen peroxide + Reduced thioredoxin -> 2 H2O + Oxidized thioredoxin  (cytosol)
   Genes: (ECOK1_2788 and ECOK1_4226) or (ECOK1_2788 and ECOK1_2926) or ECOK1_1830

Glycine, serine, alanine, and threonine metabolism
1. L-allo-Threonine Aldolase (THRA2i)
   L-Allo-threonine -> Acetaldehyde + Glycine  (cytosol)
   Genes: ECOK1_2895 or ECOK1_0872
2. Threonine aldolase (THRAi)
   L-Threonine -> Acetaldehyde + Glycine  (cytosol)
   Genes: ECOK1_2895 or ECOK1_0872

Nucleotides and nucleic acids
1. uricase (URIC), EC 1.7.3.3
   2 H2O + O2 + Urate -> Allantoin + CO2 + Hydrogen peroxide  (cytosol)

Translation
1. Pseudouridylate synthase (PSUDS)
   2 H+ + alpha-D-Ribose 5-phosphate + Uracil -> H2O + Pseudouridine 5-phosphate  (cytosol)
   Genes: ECOK1_2940

Fatty acid oxidation
1. hexadecenoyl coa cis trans isomerization (HDCOAI)
   Hexadecenoyl-CoA (n-C16:1CoA) -> trans-Hexadec-2-enoyl-CoA  (cytosol)
   Genes: ECOK1_4315

Purine synthesis
1. phosphoribosylaminoimidazolesuccinocarboxamide synthase (PRASCS)
   5-amino-1-(5-phospho-D-ribosyl)imidazole-4-carboxylate + L-Aspartate + ATP <-> (S)-2-[5-Amino-1-(5-phospho-D-ribosyl)imidazole-4-carboxamido]succinate + ADP + H+ + Phosphate  (cytosol)
   Genes: ECOK1_2784

Tryptophan metabolism
1. tryptophan transaminase (TRPTA), EC 2.6.1.27
   2-Oxoglutarate + L-Tryptophan <-> L-Glutamate + Indolepyruvate  (cytosol)
   Genes: ECOK1_4546

Transport, extracellular
1. inositol transport in via proton symport (INSTt2r)
   H+ [extracellular space] + myo-Inositol [extracellular space] <-> H+ [cytosol] + myo-Inositol [cytosol]

Benzoate degradation
1. 3-oxoadipyl-CoA thiolase (3OXCOAT), EC 2.3.1.16, 2.3.1.174
   CoA + 3-Oxoadipyl-CoA -> Acetyl-CoA + Succinyl-CoA  (cytosol)
   Genes: ECOK1_3248

iron metabolism
1. iron transporter (FEex)
   Iron [extracellular space] <-> Iron [periplasm]
   Genes: ECOK1_2147 or ECOK1_2146
2. iron transporter (FEpp)
   Iron [periplasm] <-> Iron [cytosol]
   Genes: ECOK1_2147 or ECOK1_2146

Alternate Carbon source
1. D Galactosamine 6 phosphate isomerase (ACGAL6PISO)
   N Acetyl D galactosamine 6 phosphate + H2O -> D Galactosamine 6 phosphate + Ammonium  (cytosol)
   Genes: ECOK1_3565
2. N Acetyl D Galactosamine 6 phosphate isomerase (GALAM6PISO), EC 3.5.99, 5.3.1.-
   D Galactosamine 6 phosphate + H2O -> Ammonium + D Tagatose 6 phosphate  (cytosol)
   Genes: ECOK1_3565

penicillin breakdown
1. Penicillin transport via outer membrane porin (PENGt1)
   Penicillin G [extracellular space] <-> Penicillin G [periplasm]
   Genes: ECOK1_0264 or ECOK1_0996 or ECOK1_1562 or ECOK1_2450
2. 6 aminopenicillanic acid transport via outer membrane porin (6APAt1)
   6 Aminopenicillanic acid [extracellular space] <-> 6 Aminopenicillanic acid [periplasm]
   Genes: ECOK1_0264 or ECOK1_0996 or ECOK1_1562 or ECOK1_2450

Aromatic Acid Breakdown
1. Phenylacetic acid transport via outer membrane porin (PACt1)
   Phenylacetic acid [extracellular space] <-> Phenylacetic acid [periplasm]
   Genes: ECOK1_0264 or ECOK1_0996 or ECOK1_1562 or ECOK1_2450

Pyrimidine metabolism
1. nucleoside-triphosphatase (UTP) (NTP7), EC 3.1.3.2, 3.6.1.15, 3.6.1.39
   H2O + UTP -> H+ + Phosphate + UDP  (cytosol)
   Genes: ntpd

Fructose and mannose metabolism
1. L-sorbosone dehydrogenase (SBDH)
   NADP+ + D-Sorbitol 6-phosphate -> H+ + NADPH + Sorbose 1-phosphate  (cytosol)
   Genes: ECOK1_4500

Aminosugar metabolism
1. CTP:N-acylneuraminate cytidylyltransferase (ACNMCT), EC 2.7.7.43
   N-Acetylneuraminate + CTP -> CMP-N-acetylneuraminate + Diphosphate  (cytosol)
   Genes: ECOK1_3368

Lipids
1. acyl-CoA dehydrogenase (hexadecanoyl-CoA) (ACOAD7)
   NAD+ + Palmitoyl-CoA (n-C16:0CoA) -> H+ + trans-Hexadec-2-enoyl-CoA + NADH  (cytosol)
   Genes: ECOK1_0244

NAD Metabolism
1. Nicotinate D-ribonucleotide synthase (ATP) (NICRNS), EC 2.7.1.173
   ATP + Nicotinate D-ribonucleoside -> ADP + H+ + Nicotinate D-ribonucleotide  (cytosol)
   Genes: ECOK1_4410 or ECOK1_4413
2. Nicotinamide ribonucleotide phosphohydrolase (NMNHYD), EC 3.1.3.-, 3.1.3.5
   H2O + NMN -> Phosphate + N-Ribosylnicotinamide  (cytosol)
   Genes: ECOK1_4410 or ECOK1_4413

Ubiquinone Biosynthesis
1. URFGTT, EC 2.1.1.163, 2.1.1.201
   2-Octaprenyl-6-methoxy-1,4-benzoquinone + S-Adenosyl-L-methionine -> 2-Octaprenyl-3-methyl-6-methoxy-1,4-benzoquinone + S-Adenosyl-L-homocysteine + H+  (cytosol)
   Genes: ECOK1_4304

Carbohydrate Metabolism
1. Arabino-3-hexulose-6-P Isomerase (AH6PI)
   Arabino-3-hexulose-6-P -> D-Fructose 6-phosphate  (cytosol)
   Genes: ECOK1_4282

TCA cycle
1. Pyruvate dehydrogenase (dihydrolipoamide dehydrogenase) reversible (PDHcr), EC 1.8.1, 1.8.1.4
   Dihydrolipoamide + NAD+ -> H+ + Lipoamide + NADH  (cytosol)
   Genes: ECOK1_4549

Phenylalanine metabolism
1. Phenylpyruvate:oxygen oxidoreductase (hydroxylating,decarboxylating) (PPOR), EC 1.13.11.27
   O2 + Phenylpyruvate -> 2-Hydroxyphenylacetate + CO2  (cytosol)
   Genes: ECOK1_4723